One subsystem of KBase model GCF_000328625.1, a genome-scale metabolic model of Halobacteroides halobius DSM 5150: 11 reactions and 15 genes.
The model file names no subsystems; reactions are grouped by the subsystem or pathway that their identifiers have in BiGG, VMH, KEGG or MetaCyc, so a group may be only a fragment of its pathway.

- H2O + N-Acetyl-D-glucosamine 6-phosphate <=> Acetate + D-Glucosamine phosphate in the cytosol. N-Acetyl-D-glucosamine-6-phosphate amidohydrolase (EC 3.5.1.25), encoded by HALHA_RS03885.
- H2O + D-Glucosamine phosphate => NH3 + D-fructose-6-phosphate in the cytosol. D-glucosamine-6-phosphate aminohydrolase (ketol isomerizing) (EC 3.5.99.6), encoded by HALHA_RS03880.
- D-Glucosamine1-phosphate <=> D-Glucosamine phosphate in the cytosol. D-Glucosamine 1-phosphate 1,6-phosphomutase (EC 5.4.2.10), encoded by HALHA_RS01425 and HALHA_RS00560.
- NADP + UDP-MurNAc <=> NADPH + H+ + UDP-N-acetylglucosamine enolpyruvate in the cytosol. UDP-N-acetylmuramate:NADP+ oxidoreductase (EC 1.1.1.158, 1.3.1.98), encoded by HALHA_RS08655 and HALHA_RS07445.
- UDP-N-acetylglucosamine + Phosphoenolpyruvate <=> Phosphate + UDP-N-acetylglucosamine enolpyruvate in the cytosol. Phosphoenolpyruvate:UDP-N-acetyl-D-glucosamine 1-carboxyvinyl-transferase (EC 2.5.1.7), encoded by HALHA_RS08650 and HALHA_RS12025.
- Acetyl-CoA + D-Glucosamine1-phosphate => CoA + H+ + N-Acetyl-D-glucosamine1-phosphate in the cytosol. Acetyl-CoA:D-glucosamine-1-phosphate N-acetyltransferase (EC 2.3.1.157), encoded by HALHA_RS00505.
- UTP + N-Acetyl-D-glucosamine1-phosphate <=> PPi + UDP-N-acetylglucosamine in the cytosol. UTP:N-acetyl-alpha-D-glucosamine-1-phosphate uridylyltransferase (EC 2.7.7.23), encoded by HALHA_RS00505.
- H2O + UDP-N-acetylglucosamine => UDP + N-Acetyl-D-mannosamine in the cytosol. UDP-N-acetyl-D-glucosamine 2-epimerase (EC 3.2.1.183, 5.1.3.14), encoded by HALHA_RS11580.
- H2O + Phosphoenolpyruvate + N-Acetyl-D-mannosamine => Phosphate + Neu5Ac in the cytosol. phosphoenolpyruvate:N-acetyl-D-mannosamine C-(1-carboxyvinyl)transferase (phosphate-hydrolysing, 2-carboxy-2-oxoethyl-forming) (EC 2.5.1.56, 4.1.3.19), encoded by HALHA_RS10955.
- UDP-N-acetylglucosamine <=> UDP-N-acetyl-D-galactosamine in the cytosol. UDP-N-acetyl-D-glucosamine 4-epimerase (EC 5.1.3.2, 5.1.3.7), encoded by HALHA_RS11630 and HALHA_RS06545 and HALHA_RS11685 and HALHA_RS06285.
- UDP-N-acetylglucosamine <=> UDP-N-acetyl-D-mannosamine in the cytosol. UDP-N-acetyl-D-glucosamine 2-epimerase (EC 5.1.3.14), encoded by HALHA_RS11580.

Genes: HALHA_RS11580, HALHA_RS11630, HALHA_RS06545, HALHA_RS11685, HALHA_RS06285, HALHA_RS03885, HALHA_RS10955, HALHA_RS03880, HALHA_RS08655, HALHA_RS07445, HALHA_RS08650, HALHA_RS12025, HALHA_RS00505, HALHA_RS01425, HALHA_RS00560

Subsystem: Amino sugar and nucleotide sugar metabolism